beta-Alanine metabolism in Gynuella sunshinyii YC6258
Subsystem of KBase model GCF_000940805.1, a genome-scale metabolic model of Gynuella sunshinyii YC6258. It holds 6 reactions and 15 genes.
The model file names no subsystems; reactions are grouped by the subsystem or pathway that their identifiers have in BiGG, VMH, KEGG or MetaCyc, so a group may be only a fragment of its pathway.

- NAD + CoA + 3-Oxopropanoate <=> NADH + CO2 + Acetyl-CoA in the cytosol. 3-Oxopropanoate:NAD+ oxidoreductase (decarboxylating, CoA-acetylating) (EC 1.2.1.18, 1.2.1.27), encoded by YC6258_RS06000 or (YC6258_RS02715 and YC6258_RS24030). KEGG R00705.
- L-Alanine + 3-Oxopropanoate <=> Pyruvate + beta-Alanine in the cytosol. L-Alanine:3-oxopropanoate aminotransferase (EC 2.6.1.18), encoded by YC6258_RS26330 and YC6258_RS02720. KEGG R00907.
- NADH + 2 H+ + beta-Alanine <=> H2O + NAD + 3-Aminopropanal in the cytosol. 3-aminopropanal:NAD+ oxidoreductase (EC 1.2.1.-, 1.2.1.19, 1.2.1.3), encoded by YC6258_RS25450 and YC6258_RS26370 and YC6258_RS00220. KEGG R00904.
- ATP + beta-Alanine + Pantoate => PPi + AMP + 2 H+ + PAN in the cytosol. (R)-Pantoate:beta-alanine ligase (AMP-forming) (EC 6.3.2.1), encoded by YC6258_RS23435. KEGG R02473.
- 3-Hydroxypropanoyl-CoA <=> H2O + Acrylyl-CoA in the cytosol. 3-Hydroxypropionyl-CoA hydro-lyase (EC 4.2.1.116, 4.2.1.17), encoded by YC6258_RS14875 and YC6258_RS13640 and YC6258_RS23710 and YC6258_RS10905 and YC6258_RS20635. KEGG R03045.
- L-Aspartate + H+ => CO2 + beta-Alanine in the cytosol. L-aspartate 1-carboxy-lyase (beta-alanine-forming) (EC 4.1.1.11, 4.1.1.15), encoded by YC6258_RS23440. KEGG R00489.